Citrate cycle (TCA cycle) in Ruegeria pomeroyi (strain ATCC 700808 / DSM 15171 / DSS-3)
Subsystem of Path2Models BMID000000140623, a genome-scale metabolic model of Ruegeria pomeroyi (strain ATCC 700808 / DSM 15171 / DSS-3). It holds 26 reactions and 34 genes.
The model assigns no subsystems; reactions are grouped by the KEGG pathway of their KEGG reaction, so a group may be only a fragment of its pathway. Arrows are two-way because the pipeline did not curate directions.

reaction | equation | compartment | EC | gene rule | PMID
MNXR5404_i: oxalosuccinate carboxy-lyase (2-oxoglutarate-forming) | H(+) + oxalatosuccinate(3-) ⇌ CO(2) + 2-oxoglutarate | intracellular | 1.1.1.41, 1.1.1.42, 4.1.1.- | SPOA0315 | -
MNXR59171_i: R00621 | 2 H(+) + 2-oxoglutarate + Thiamine diphosphate ⇌ CO(2) + 3-Carboxy-1-hydroxypropyl-ThPP | intracellular | 1.2.4.2 | SPO0344 or SPO0340 or SPO0343 or SPO2222 | -
MNXR59473_i: R03316 | [Dihydrolipoyllysine-residue succinyltransferase] S-succinyldihydrolipoyllysine + Thiamine diphosphate ⇌ 3-Carboxy-1-hydroxypropyl-ThPP + Enzyme N6-(lipoyl)lysine | intracellular | 1.2.4.2 | SPO0344 or SPO0340 or SPO0343 or SPO2222 | -
MNXR59470_i: R03270 | H(+) + [Dihydrolipoyllysine-residue acetyltransferase] S-acetyldihydrolipoyllysine + Thiamine diphosphate ⇌ 2-Hydroxyethyl-ThPP + Enzyme N6-(lipoyl)lysine | intracellular | 1.2.4.1 | SPO2240 or SPO2241 or SPO3791 or SPO3792 or SPOA0319 or SPO0340 or SPO2222 or SPO2242 or SPO3790 | -
MNXR59103_i: pyruvate:thiamin diphosphate acetaldehydetransferase (decarboxylating) | H(+) + H(+) + pyruvate + Thiamine diphosphate ⇌ CO(2) + 2-Hydroxyethyl-ThPP | intracellular | 1.2.4.1, 2.2.1.6, 4.1.1.1 | SPO2240 or SPO2241 or SPO3791 or SPO3792 or SPOA0319 or SPO2578 or SPO2579 or SPO2883 or SPO2885 or SPOA0065 or SPOA0418 or SPO0340 or SPO2222 or SPO2242 or SPO3790 | -
MNXR4383_i: ATP:oxaloacetate carboxy-lyase (transphosphorylating;phosphoenolpyruvate-forming) | CO(2) + ADP + phosphoenolpyruvate ⇌ ATP + oxaloacetate | intracellular | 4.1.1.49 | SPO0709 or SPO1571 | -
MNXR1298_i: acetyl-CoA:oxaloacetate C-acetyltransferase (thioester-hydrolysing) | H2O + acetyl-CoA(4-) + oxaloacetate ⇌ H(+) + CoA + citrate | intracellular | 2.3.3.1, 2.3.3.3, 4.1.3.7 | SPO2157 | -
MNXR443_i: citrate hydro-lyase (cis-aconitate-forming) | H2O + cis-aconitate(3-) ⇌ citrate | intracellular | 4.2.1.3, 4.2.1.4 | SPO2312 | -
MNXR389_i: acetyl-CoA:oxaloacetate C-acetyltransferase [(pro-S)-carboxymethyl-forming, ADP-phosphorylating] | CoA + citrate + ATP ⇌ acetyl-CoA(4-) + oxaloacetate + ADP + phosphate | intracellular | 2.3.3.8, 4.1.3.6 | SPO2157 | -
MNXR15075_i: acetyl-CoA:enzyme N6-(dihydrolipoyl)lysine S-acetyltransferase | dihydrolipoylprotein + acetyl-CoA(4-) ⇌ CoA + [Dihydrolipoyllysine-residue acetyltransferase] S-acetyldihydrolipoyllysine | intracellular | 2.3.1.12 | SPO2242 or SPO3790 or SPO0340 or SPO2222 or SPO2240 or SPO2241 or SPO3791 or SPO3792 or SPOA0319 | -
MNXR56605_i: pyruvate:ferredoxin 2-oxidoreductase (CoA-acetylating) | H(+) + CO(2) + reduced ferredoxin + acetyl-CoA(4-) ⇌ CoA + oxidized ferredoxin + pyruvate | intracellular | 1.2.7.-, 1.2.7.1 | SPO0340 or SPO2222 or SPO2240 or SPO2241 or SPO2242 or SPO3790 or SPO3791 or SPO3792 or SPOA0319 | -
MNXR3972_i: 2-oxoglutarate:ferredoxin oxidoreductase (decarboxylating) | 2 H(+) + CO(2) + 2 reduced ferredoxin + succinyl-CoA(5-) ⇌ CoA + 2 oxidized ferredoxin + 2-oxoglutarate | intracellular | 1.2.7.3 | SPO0340 or SPO0343 or SPO0344 or SPO2222 | -
MNXR31728_i: Isocitrate:NAD+ oxidoreductase (decarboxylating) | NAD(+) + isocitrate(3-) ⇌ NADH(2-) + CO(2) + 2-oxoglutarate | intracellular | 1.1.1.286, 1.1.1.41 | SPOA0315 | -
MNXR55831_i: GTP:oxaloacetate carboxy-lyase (adding GTP;phosphoenolpyruvate-forming) | H(+) + oxaloacetate + GTP ⇌ CO(2) + GDP(2-) + phosphoenolpyruvate | intracellular | 4.1.1.32 | SPO0709 or SPO1571 | -
MNXR57656_i: ITP:oxaloacetate carboxy-lyase (adding ITP; phosphoenolpyruvate-forming) | H(+) + CO(2) + phosphoenolpyruvate + IDP ⇌ ITP(3-) + oxaloacetate | intracellular | 4.1.1.32, 4.1.1.49 | SPO0709 or SPO1571 | -
MNXR59181_i: Succinate:CoA ligase (IDP-forming) | H(+) + phosphate + IDP + succinyl-CoA(5-) ⇌ CoA + succinate(2-) + ITP(3-) | intracellular | 6.2.1.4 | SPO0346 or SPO0347 | -
MNXR4958_i: Succinate:CoA ligase (ADP-forming) | ADP + phosphate + succinyl-CoA(5-) ⇌ CoA + succinate(2-) + ATP | intracellular | 6.2.1.4, 6.2.1.5 | SPO0346 or SPO0347 | -
MNXR55927_i: Succinate:CoA ligase (GDP-forming) | H(+) + CoA + succinate(2-) + GTP ⇌ GDP(2-) + phosphate + succinyl-CoA(5-) | intracellular | 6.2.1.4 | SPO0346 or SPO0347 | -
MNXR15076_i: succinyl-CoA:enzyme N6-(dihydrolipoyl)lysine S-succinyltransferase | dihydrolipoylprotein + succinyl-CoA(5-) ⇌ CoA + [Dihydrolipoyllysine-residue succinyltransferase] S-succinyldihydrolipoyllysine | intracellular | 2.3.1.61 | SPO0343 or SPO0340 or SPO0344 or SPO2222 | -
MNXR35686_i: Succinate:ubiquinone oxidoreductase | succinate(2-) + Ubiquinone ⇌ Ubiquinol + fumarate(2-) | intracellular | 1.3.5.1 | SPO0358 or SPO0359 or SPO0360 or SPO0361 or SPO1469 | -
MNXR2338_i: (S)-malate hydro-lyase (fumarate-forming) | H2O + fumarate(2-) ⇌ (S)-malate | intracellular | 4.2.1.2 | SPO1498 or SPO1905 | -
MNXR3464_i: (S)-malate:NAD+ oxidoreductase | H(+) + NADH(2-) + oxaloacetate ⇌ NAD(+) + (S)-malate | intracellular | 1.1.1.299, 1.1.1.37, 1.1.1.38 | SPO0349 | -
MNXR60456_i: enzyme N6-(dihydrolipoyl)lysine:NAD+ oxidoreductase | H(+) + NADH(2-) + Enzyme N6-(lipoyl)lysine ⇌ dihydrolipoylprotein + NAD(+) | intracellular | 1.8.1.4 | SPO0340 or SPO2222 or SPO0343 or SPO0344 or SPO0585 or SPO2240 or SPO2241 or SPO2242 or SPO3790 or SPO3791 or SPO3792 or SPOA0319 | -
MNXR4112_i: Pyruvate:carbon-dioxide ligase (ADP-forming) | pyruvate + ATP + bicarbonate ⇌ H(+) + oxaloacetate + ADP + phosphate | intracellular | 6.4.1.1 | SPO1171 | -
MNXR35657_i: Isocitrate:NADP+ oxidoreductase | H(+) + oxalatosuccinate(3-) + NADPH ⇌ NADP(+) + isocitrate(3-) | intracellular | 1.1.1.42 | SPOA0315 | -
MNXR30609_i: isocitrate hydro-lyase (cis-aconitate-forming) | H2O + cis-aconitate(3-) ⇌ isocitrate(3-) | intracellular | 4.2.1.3 | SPO2312 | -